De Novo Triacylglycerol Biosynthesis TG(i-22:0/i-12:0/8:0) (SMP0042113, PW043017)

Organism: Homo sapiens
Category: Metabolic

Description
A triglyceride (TG, triacylglycerol, TAG, or triacylglyceride) is an ester derived from glycerol and three fatty acids. Triglycerides are the main constituents of body fat in humans and other animals, as well as vegetable fat. They are also present in the blood to enable the bidirectional transference of adipose fat and blood glucose from the liver, and are a major component of human skin oils. (Wikipedia) De novo biosynthesis of triglycerides is also known as the phosphatidic acid pathway, and it is mainly associated with the liver and adipose tissue. All membrane-localized enzymes are coloured dark green in the image. First, dihydroxyacetone phosphate (or glycerone phosphate) from glycolysis is used by the cytosolic enzyme glycerol-3-phosphate dehydrogenase [NAD(+)] to synthesize sn-glycerol 3-phosphate. Second, the mitochondrial outer membrane enzyme glycerol-3-phosphate acyltransferase esterifies an acyl-group to the sn-1 position of sn-glycerol 3-phosphate to form 1-acyl-sn-glycerol 3-phosphate (lysophosphatidic acid or LPA). The next three steps are localized to the endoplasmic reticulum membrane. The enzyme 1-acyl-sn-glycerol-3-phosphate acyltransferase converts LPA into phosphatidic acid (1,2-diacyl-sn-glycerol 3-phosphate) by esterifying an acyl-group to the sn-2 position of the glycerol backbone. Next, magnesium-dependent phosphatidate phosphatase catalyzes the conversion of phosphatidic acid into diacylglycerol. Last, the enzyme diacylglycerol O-acyltransferase synthesizes triacylglycerol from diacylglycerol and a fatty acyl-CoA.

Steps
1. NADH + Dihydroxyacetone phosphate + Hydrogen Ion => NAD + Glycerol 3-phosphate; catalysed by Glycerol-3-phosphate dehydrogenase [NAD(+)], cytoplasmic (GPD1)
2. Isodocosanoyl-CoA + Glycerol 3-phosphate => Coenzyme A + LPA(i-22:0/0:0); catalysed by Glycerol-3-phosphate acyltransferase 1, mitochondrial (GPAM)
3. LPA(i-22:0/0:0) + Isododecanoyl-CoA => Coenzyme A + PA(i-22:0/i-12:0); catalysed by 1-acyl-sn-glycerol-3-phosphate acyltransferase alpha (AGPAT1)
4. Water + PA(i-22:0/i-12:0) => DG(i-22:0/i-12:0/0:0) + Phosphate; catalysed by Phosphatidate phosphatase LPIN1 (LPIN1)
5. DG(i-22:0/i-12:0/0:0) + Octanoyl-CoA => TG(i-22:0/i-12:0/8:0) + Coenzyme A; catalysed by Diacylglycerol O-acyltransferase 1 (DGAT1)

Linked pathways
Glycolysis via Dihydroxyacetone phosphate

Proteins
Glycerol-3-phosphate acyltransferase 1, mitochondrial (GPAM, Q9HCL2); Glycerol-3-phosphate dehydrogenase [NAD(+)], cytoplasmic (GPD1, P21695); 1-acyl-sn-glycerol-3-phosphate acyltransferase alpha (AGPAT1, Q99943); Diacylglycerol O-acyltransferase 1 (DGAT1, O75907); Phosphatidate phosphatase LPIN1 (LPIN1, Q14693)

Metabolites
Coenzyme A; DG(i-22:0/i-12:0/0:0); Dihydroxyacetone phosphate; Glycerol 3-phosphate; Hydrogen Ion; Isodocosanoyl-CoA; Isododecanoyl-CoA; LPA(i-22:0/0:0); NAD; NADH; Octanoyl-CoA; PA(i-22:0/i-12:0); Phosphate; TG(i-22:0/i-12:0/8:0); Water

References
PMID 18238778, PMID 21873652, PMID 16214399, PMID 8944226, PMID 24549054, PMID 7772607, PMID 14702039, PMID 17974005